Pathway: Metabolic pathways - Cutibacterium modestum (part 6 of 6)
KEGG pathway prl01100
Organism: Cutibacterium modestum (Prokaryotes > Bacteria > Actinomycetota > Cutibacterium)
Derived from the reference map by orthology, which does not show that the pathway is active here.

[Further reactions]
  Tyramine <=> 4-Hydroxyphenylacetaldehyde. Tyramine + H2O + Oxygen <=> 4-Hydroxyphenylacetaldehyde + Ammonia + Hydrogen peroxide (R02382, EC 1.4.3.4). Catalysed by monoamine oxidase: BCB70_05330.
  Galactosylceramide <=> GM4. Galactosylceramide + N-Acetylneuraminate <=> GM4 + H2O (R04018, EC 3.2.1.18). Catalysed by sialidase-1: BCB70_00005, BCB70_12110.
  L-Ribulose 5-phosphate <=> L-Ribulose. ATP + L-Ribulose <=> ADP + L-Ribulose 5-phosphate (R02439, EC 2.7.1.16). Catalysed by L-ribulokinase: BCB70_06765.
  (GalNAc)2 (GlcA)1 (S)2 <=> DWA-2. G12336 + H2O <=> DWA-2 + N-Acetylgalactosamine 4-sulfate (R07825, EC 3.2.1.35). Catalysed by hyaluronoglucosaminidase: BCB70_12070.
  Molybdoenzyme molybdenum cofactor <=> Guanylyl molybdenum cofactor. Molybdoenzyme molybdenum cofactor + GTP <=> Guanylyl molybdenum cofactor + Diphosphate (R11581, EC 2.7.7.77). Catalysed by molybdenum cofactor guanylyltransferase: BCB70_03875.
  Dopamine <=> 3,4-Dihydroxyphenylacetaldehyde. Dopamine + H2O + Oxygen <=> 3,4-Dihydroxyphenylacetaldehyde + Ammonia + Hydrogen peroxide (R04300, EC 1.4.3.4). Catalysed by monoamine oxidase: BCB70_05330.
  3-Methoxytyramine <=> 3-Methoxy-4-hydroxyphenylacetaldehyde. 3-Methoxytyramine + H2O + Oxygen <=> 3-Methoxy-4-hydroxyphenylacetaldehyde + Hydrogen peroxide + Ammonia (R04890, EC 1.4.3.4). Catalysed by monoamine oxidase: BCB70_05330.
  5-Oxoproline <=> L-Glutamate. ATP + 5-Oxoproline + 2 H2O <=> ADP + Orthophosphate + L-Glutamate (R00251, EC 3.5.2.9). Catalysed by 5-oxoprolinase (ATP-hydrolysing) subunit A: BCB70_05080.
  D-Tagatose 6-phosphate <=> D-Tagatose 1,6-bisphosphate. D-Tagatose 6-phosphate + ATP <=> D-Tagatose 1,6-bisphosphate + ADP (R03236, EC 2.7.1.11). Catalysed by 6-phosphofructokinase 1: BCB70_07020; 6-phosphofructokinase 2: BCB70_05905; ATP-dependent phosphofructokinase / diphosphate-dependent phosphofructokinase: BCB70_06195.
  D-Tagatose 6-phosphate <=> D-Tagatose 1,6-bisphosphate. CTP + D-Tagatose 6-phosphate <=> CDP + D-Tagatose 1,6-bisphosphate (R03237, EC 2.7.1.11). Catalysed by 6-phosphofructokinase 1: BCB70_07020; 6-phosphofructokinase 2: BCB70_05905.
  D-Tagatose 6-phosphate <=> D-Tagatose 1,6-bisphosphate. UTP + D-Tagatose 6-phosphate <=> UDP + D-Tagatose 1,6-bisphosphate (R03238, EC 2.7.1.11). Catalysed by 6-phosphofructokinase 1: BCB70_07020; 6-phosphofructokinase 2: BCB70_05905.
  D-Tagatose 6-phosphate <=> D-Tagatose 1,6-bisphosphate. ITP + D-Tagatose 6-phosphate <=> IDP + D-Tagatose 1,6-bisphosphate (R03239, EC 2.7.1.11). Catalysed by 6-phosphofructokinase 1: BCB70_07020; 6-phosphofructokinase 2: BCB70_05905.
  Glycerone <=> Glycerone phosphate. Phosphoenolpyruvate + Glycerone <=> Pyruvate + Glycerone phosphate (R01012, EC 2.7.1.121). Catalysed by phosphoenolpyruvate---glycerone phosphotransferase subunit DhaK: BCB70_08680; phosphoenolpyruvate---glycerone phosphotransferase subunit DhaL: BCB70_08675; phosphoenolpyruvate---glycerone phosphotransferase subunit DhaM: BCB70_08670.
  L-Noradrenaline <=> 3,4-Dihydroxymandelaldehyde. L-Noradrenaline + H2O + Oxygen <=> 3,4-Dihydroxymandelaldehyde + Ammonia + Hydrogen peroxide (R02532, EC 1.4.3.4). Catalysed by monoamine oxidase: BCB70_05330.
  3,4-Dihydroxymandelaldehyde <=> L-Adrenaline. L-Adrenaline + H2O + Oxygen <=> 3,4-Dihydroxymandelaldehyde + Methylamine + Hydrogen peroxide (R02919, EC 1.4.3.4). Catalysed by monoamine oxidase: BCB70_05330.
  L-Metanephrine <=> 3-Methoxy-4-hydroxyphenylglycolaldehyde. L-Metanephrine + H2O + Oxygen <=> 3-Methoxy-4-hydroxyphenylglycolaldehyde + Hydrogen peroxide + Methylamine (R04894, EC 1.4.3.4). Catalysed by monoamine oxidase: BCB70_05330.
  L-Normetanephrine <=> 3-Methoxy-4-hydroxyphenylglycolaldehyde. L-Normetanephrine + H2O + Oxygen <=> 3-Methoxy-4-hydroxyphenylglycolaldehyde + Ammonia + Hydrogen peroxide (R04893, EC 1.4.3.4). Catalysed by monoamine oxidase: BCB70_05330.
  L-Glutamate 5-semialdehyde <=> L-Glutamate. L-Glutamate 5-semialdehyde + NAD+ + H2O <=> L-Glutamate + NADH + H+ (R00245, EC 1.2.1.88). Catalysed by RHH-type transcriptional regulator, proline utilization regulon repressor / proline dehydrogenase / delta 1-pyrroline-5-carboxylate dehydrogenase: BCB70_11775.
  Galactitol <=> Galactitol 1-phosphate. Galactitol + Protein N(pi)-phospho-L-histidine <=> Galactitol 1-phosphate + Protein histidine (R05570, EC 2.7.1.200). Catalysed by galactitol PTS system EIIA component: BCB70_04670, BCB70_06380; galactitol PTS system EIIB component: BCB70_04710, BCB70_06390; galactitol PTS system EIIC component: BCB70_06385.
  Lactose <=> alpha-D-Glucose + D-Galactose. Lactose + H2O <=> alpha-D-Glucose + D-Galactose (R01678, EC 3.2.1.23). Catalysed by beta-galactosidase: BCB70_09910.
  Raffinose <=> Sucrose. Raffinose + H2O <=> D-Galactose + Sucrose (R01103, EC 3.2.1.22). Catalysed by alpha-galactosidase: BCB70_08130.
  Melibiose <=> D-Glucose. Melibiose + H2O <=> D-Galactose + D-Glucose (R01101, EC 3.2.1.22). Catalysed by alpha-galactosidase: BCB70_08130.
  D-Gal alpha 1->6D-Gal alpha 1->6D-Glucose <=> D-Galactose. D-Gal alpha 1->6D-Gal alpha 1->6D-Glucose + H2O <=> D-Galactose + Melibiose (R05549, EC 3.2.1.22). Catalysed by alpha-galactosidase: BCB70_08130.
  Raffinose <=> Stachyose. Stachyose + H2O <=> Raffinose + D-Galactose (R03634, EC 3.2.1.22). Catalysed by alpha-galactosidase: BCB70_08130.
  sn-Glycerol 3-phosphate <=> Glycerol. sn-Glycerol 3-phosphate + H2O <=> Glycerol + Orthophosphate (R00841, EC 3.1.3.21). Catalysed by glycerol-1-phosphatase: BCB70_03625.
  sn-Glycerol 3-phosphate <=> Glycerone phosphate. sn-Glycerol 3-phosphate + NAD+ <=> Glycerone phosphate + NADH + H+ (R00842, EC 1.1.1.94). Catalysed by glycerol-3-phosphate dehydrogenase (NAD(P)+): BCB70_06780.
  sn-Glycerol 3-phosphate <=> Glycerone phosphate. sn-Glycerol 3-phosphate + NADP+ <=> Glycerone phosphate + NADPH + H+ (R00844, EC 1.1.1.94). Catalysed by glycerol-3-phosphate dehydrogenase (NAD(P)+): BCB70_06780.
  sn-Glycerol 3-phosphate <=> Glycerol. ATP + Glycerol <=> ADP + sn-Glycerol 3-phosphate (R00847, EC 2.7.1.30). Catalysed by glycerol kinase: BCB70_06825.
  sn-Glycerol 3-phosphate <=> Glycerone phosphate. sn-Glycerol 3-phosphate + FAD <=> Glycerone phosphate + FADH2 (R00848, EC 1.1.5.3). Catalysed by glycerol-3-phosphate dehydrogenase: BCB70_07115; glycerol-3-phosphate dehydrogenase subunit B: BCB70_07120; glycerol-3-phosphate dehydrogenase subunit C: BCB70_07125.
  N-Acetyl-D-glucosamine 6-phosphate <=> N-Acetyl-D-mannosamine 6-phosphate (R02087, EC 5.1.3.9). Catalysed by N-acylglucosamine-6-phosphate 2-epimerase: BCB70_05015, BCB70_08430.
  N-Acetyl-D-glucosamine 6-phosphate <=> N-Acetylmuramic acid 6-phosphate. (R)-Lactate + N-Acetyl-D-glucosamine 6-phosphate <=> N-Acetylmuramic acid 6-phosphate + H2O (R08555, EC 4.2.1.126). Catalysed by N-acetylmuramic acid 6-phosphate etherase: BCB70_02310.
  Lactosylceramide <=> Globotriaosylceramide. H2O + Globotriaosylceramide <=> D-Galactose + Lactosylceramide (R05961, EC 3.2.1.22). Catalysed by alpha-galactosidase: BCB70_08130.
  Globotriaosylceramide <=> Globoside. H2O + Globoside <=> N-Acetyl-D-galactosamine + Globotriaosylceramide (R05963, EC 3.2.1.52). Catalysed by hexosaminidase: BCB70_06290, BCB70_09285.
  GM3 <=> GM2. GM2 + H2O <=> GM3 + N-Acetyl-D-galactosamine (R06004, EC 3.2.1.52). Catalysed by hexosaminidase: BCB70_06290, BCB70_09285.
  CDP-diacylglycerol <=> Phosphatidylglycerophosphate. CDP-diacylglycerol + sn-Glycerol 3-phosphate <=> CMP + Phosphatidylglycerophosphate (R01801, EC 2.7.8.5). Catalysed by CDP-diacylglycerol---glycerol-3-phosphate 3-phosphatidyltransferase: BCB70_01605.
  CDP-diacylglycerol + Phosphatidylglycerol <=> Cardiolipin. Phosphatidylglycerol + CDP-diacylglycerol <=> Cardiolipin + CMP (R02030, EC 2.7.8.41). Catalysed by cardiolipin synthase (CMP-forming): BCB70_02000.
  Cardiolipin <=> Phosphatidylglycerol. 2 Phosphatidylglycerol <=> Cardiolipin + Glycerol (R07390, EC 2.7.8.-). Catalysed by cardiolipin synthase A/B: BCB70_09575.
  D-Glucose 6-phosphate <=> D-Glucose. ATP + D-Glucose <=> ADP + D-Glucose 6-phosphate (R00299, EC 2.7.1.2). Catalysed by glucokinase: BCB70_00195.
  D-Glucose 6-phosphate <=> D-Fructose 6-phosphate (R00771, EC 5.3.1.9). Catalysed by glucose-6-phosphate isomerase: BCB70_07795.
  D-Ornithine <=> (2R,4S)-2,4-Diaminopentanoate (R02461, EC 5.4.3.5). Catalysed by D-ornithine 4,5-aminomutase subunit beta: BCB70_06940; D-ornithine 4,5-aminomutase subunit alpha: BCB70_06945.
  (2R,4S)-2,4-Diaminopentanoate <=> 2-Amino-4-oxopentanoic acid. (2R,4S)-2,4-Diaminopentanoate + H2O + NAD+ <=> 2-Amino-4-oxopentanoic acid + Ammonia + NADH + H+ (R04200, EC 1.4.1.12, 1.4.1.26). Catalysed by 2,4-diaminopentanoate dehydrogenase: BCB70_06960.
  (2R,4S)-2,4-Diaminopentanoate <=> 2-Amino-4-oxopentanoic acid. (2R,4S)-2,4-Diaminopentanoate + NADP+ + H2O <=> 2-Amino-4-oxopentanoic acid + NADPH + Ammonia + H+ (R04201, EC 1.4.1.12). Catalysed by 2,4-diaminopentanoate dehydrogenase: BCB70_06960.
  Lactosylceramide <=> Glucosylceramide. Lactosylceramide + H2O <=> Glucosylceramide + D-Galactose (R03355, EC 3.2.1.23). Catalysed by beta-galactosidase: BCB70_09910.
  Lactosylceramide sulfate <=> Gangliotriaosylceramide-II3 sulfate. Gangliotriaosylceramide-II3 sulfate + H2O <=> Lactosylceramide sulfate + N-Acetyl-D-galactosamine (R12963, EC 3.2.1.52). Catalysed by hexosaminidase: BCB70_06290, BCB70_09285.
  Cys-Gly <=> Glycine + L-Cysteine. Cys-Gly + H2O <=> L-Cysteine + Glycine (R00899, EC 3.4.11.1, 3.4.11.2). Catalysed by leucyl aminopeptidase: BCB70_00050; aminopeptidase N: BCB70_08535, BCB70_10400.
  R-S-Cysteinylglycine <=> S-Substituted L-cysteine. R-S-Cysteinylglycine + H2O <=> S-Substituted L-cysteine + Glycine (R04951, EC 3.4.11.1, 3.4.11.2). Catalysed by leucyl aminopeptidase: BCB70_00050; aminopeptidase N: BCB70_08535, BCB70_10400.
  L-Fucose <=> L-Fuculose (R03163, EC 5.3.1.25, 5.3.1.3). Catalysed by L-fucose/D-arabinose isomerase: BCB70_02790.
  L-Fuculose 1-phosphate <=> Glycerone phosphate. L-Fuculose 1-phosphate <=> Glycerone phosphate + (S)-Lactaldehyde (R02262, EC 4.1.2.17). Catalysed by L-fuculose-phosphate aldolase: BCB70_00845, BCB70_02760, BCB70_06405.
  4-Hydroxy-2-oxoglutarate <=> Glyoxylate. 4-Hydroxy-2-oxoglutarate <=> Pyruvate + Glyoxylate (R00470, EC 4.1.3.42). Catalysed by 2-dehydro-3-deoxyphosphogluconate aldolase / (4S)-4-hydroxy-2-oxoglutarate aldolase: BCB70_04640, BCB70_07785, BCB70_11125.
  L-Asparagine <=> L-Aspartate. L-Asparagine + H2O <=> L-Aspartate + Ammonia (R00485, EC 3.5.1.1). Catalysed by L-asparaginase: BCB70_04660; L-asparaginase / beta-aspartyl-peptidase: BCB70_07875.
  ITP <=> IMP. ITP + H2O <=> IMP + Diphosphate (R00720, EC 3.6.1.66). Catalysed by XTP/dITP diphosphohydrolase: BCB70_10065.
  ITP <=> IDP. ATP + IDP <=> ADP + ITP (R00722, EC 2.7.4.6). Catalysed by nucleoside-diphosphate kinase: BCB70_00715.
  Ethanol <=> Acetaldehyde. Ethanol + NADP+ <=> Acetaldehyde + NADPH + H+ (R00746, EC 1.1.1.2). Catalysed by alcohol dehydrogenase (NADP+): BCB70_01970.
  D-Sorbitol <=> D-Fructose. D-Sorbitol + NAD+ <=> D-Fructose + NADH + H+ (R00875, EC 1.1.1.14). Catalysed by L-iditol 2-dehydrogenase: BCB70_01100, BCB70_06395, BCB70_11780.
  Dolichyl phosphate D-mannose <=> GDP-mannose + Dolichyl phosphate. GDP-mannose + Dolichyl phosphate <=> GDP + Dolichyl phosphate D-mannose (R01009, EC 2.4.1.83). Catalysed by dolichol-phosphate mannosyltransferase: BCB70_02720.
  D-Ribose <=> D-Ribose 5-phosphate. ATP + D-Ribose <=> ADP + D-Ribose 5-phosphate (R01051, EC 2.7.1.15). Catalysed by ribokinase: BCB70_02665, BCB70_06530.
  Cob(I)alamin <=> Cobamide coenzyme. ATP + Cob(I)alamin <=> Triphosphate + Cobamide coenzyme (R01492, EC 2.5.1.17). Catalysed by cob(I)alamin adenosyltransferase: BCB70_02825; cob(I)alamin adenosyltransferase: BCB70_04310.
  Deoxycytidine <=> dCMP. dCMP + H2O <=> Deoxycytidine + Orthophosphate (R01664, EC 3.1.3.5). Catalysed by 5'-nucleotidase: BCB70_08640.
  (R)-S-Lactoylglutathione <=> (R)-Lactate. (R)-S-Lactoylglutathione + H2O <=> Glutathione + (R)-Lactate (R01736, EC 3.1.2.6). Catalysed by hydroxyacylglutathione hydrolase: BCB70_02430.
  O-Acetyl-L-homoserine <=> L-Homoserine. Acetyl-CoA + L-Homoserine <=> CoA + O-Acetyl-L-homoserine (R01776, EC 2.3.1.31). Catalysed by homoserine O-acetyltransferase/O-succinyltransferase: BCB70_02700.
  O-Acetyl-L-homoserine <=> L-Homocysteine. O-Acetyl-L-homoserine + Thiosulfate + Thioredoxin + H+ <=> L-Homocysteine + Sulfite + Thioredoxin disulfide + Acetate (R02026). Catalysed by cystathionine gamma-synthase: BCB70_04565.
  N-Methylhistamine <=> Methylimidazole acetaldehyde. N-Methylhistamine + H2O + Oxygen <=> Methylimidazole acetaldehyde + Ammonia + Hydrogen peroxide (R04674, EC 1.4.3.4). Catalysed by monoamine oxidase: BCB70_05330.
  Mannitol <=> D-Mannitol 1-phosphate. D-Mannitol 1-phosphate + H2O <=> Mannitol + Orthophosphate (R02167, EC 3.1.3.22). Catalysed by mannitol-1-/sugar-/sorbitol-6-phosphatase: BCB70_06500.
  Nicotinamide-beta-riboside <=> Nicotinamide. Nicotinamide-beta-riboside + Orthophosphate <=> Nicotinamide + alpha-D-Ribose 1-phosphate (R02294, EC 2.4.2.1). Catalysed by purine-nucleoside phosphorylase: BCB70_09780.
  Nicotinamide-beta-riboside <=> Nicotinamide D-ribonucleotide. Nicotinamide D-ribonucleotide + H2O <=> Nicotinamide-beta-riboside + Orthophosphate (R02323, EC 3.1.3.5). Catalysed by 5'-nucleotidase: BCB70_08640.
  Nicotinamide D-ribonucleotide <=> NAD+. NAD+ + H2O <=> AMP + Nicotinamide D-ribonucleotide (R00103, EC 3.6.1.22). Catalysed by NAD+ diphosphatase: BCB70_03145.
  Nicotinamide D-ribonucleotide <=> NAD+. ATP + Nicotinamide D-ribonucleotide <=> Diphosphate + NAD+ (R00137, EC 2.7.7.18). Catalysed by nicotinate-nucleotide adenylyltransferase: BCB70_00780.
  Nicotinamide D-ribonucleotide <=> Nicotinate D-ribonucleotide. Nicotinamide D-ribonucleotide + H2O <=> Nicotinate D-ribonucleotide + Ammonia (R02322, EC 3.5.1.42). Catalysed by nicotinamide-nucleotide amidase: BCB70_01610.
  Deoxycytidine <=> Deoxyuridine. Deoxycytidine + H2O <=> Deoxyuridine + Ammonia (R02485, EC 3.5.4.5). Catalysed by cytidine deaminase: BCB70_09725.
  Deoxyuridine <=> dUMP. ATP + Deoxyuridine <=> ADP + dUMP (R02099, EC 2.7.1.21). Catalysed by thymidine kinase: BCB70_01840.
  Deoxyuridine <=> dUMP. dUMP + H2O <=> Deoxyuridine + Orthophosphate (R02102, EC 3.1.3.5). Catalysed by 5'-nucleotidase: BCB70_08640.
  Deoxyuridine <=> Uracil. Deoxyuridine + Orthophosphate <=> Uracil + 2-Deoxy-D-ribose 1-phosphate (R02484, EC 2.4.2.4, 2.4.2.1). Catalysed by thymidine phosphorylase: BCB70_03460; purine-nucleoside phosphorylase: BCB70_09780.
  Mannitol <=> D-Mannitol 1-phosphate. Protein N(pi)-phospho-L-histidine + Mannitol <=> Protein histidine + D-Mannitol 1-phosphate (R02704, EC 2.7.1.197). Catalysed by mannitol PTS system EIICBA or EIICB component: BCB70_01105.
  beta-D-Fructose 6-phosphate <=> alpha-D-Glucose 6-phosphate. alpha-D-Glucose 6-phosphate <=> beta-D-Fructose 6-phosphate (R02740, EC 5.3.1.9). Catalysed by glucose-6-phosphate isomerase: BCB70_07795.
  2-Deoxy-D-ribose 5-phosphate <=> D-Glyceraldehyde 3-phosphate. 2-Deoxy-D-ribose 5-phosphate <=> D-Glyceraldehyde 3-phosphate + Acetaldehyde (R01066, EC 4.1.2.4). Catalysed by deoxyribose-phosphate aldolase: BCB70_02680, BCB70_08220.
  2-Deoxy-D-ribose 5-phosphate <=> Deoxyribose. 2-Deoxy-D-ribose 5-phosphate + ADP <=> Deoxyribose + ATP (R02750, EC 2.7.1.15). Catalysed by ribokinase: BCB70_02665, BCB70_06530.
  3-Oxoacyl-[acyl-carrier protein] <=> (3R)-3-Hydroxyacyl-[acyl-carrier protein]. (3R)-3-Hydroxyacyl-[acyl-carrier protein] + NADP+ <=> 3-Oxoacyl-[acyl-carrier protein] + NADPH + H+ (R02767, EC 1.1.1.100). Catalysed by 3-oxoacyl-[acyl-carrier protein] reductase: BCB70_09315.
  UDP-N-acetylmuramoyl-L-alanine <=> UDP-N-acetylmuramoyl-L-alanyl-D-glutamate. ATP + UDP-N-acetylmuramoyl-L-alanine + D-Glutamate <=> ADP + Orthophosphate + UDP-N-acetylmuramoyl-L-alanyl-D-glutamate (R02783, EC 6.3.2.9). Catalysed by UDP-N-acetylmuramoylalanine--D-glutamate ligase: murD (BCB70_00375).
  UDP-N-acetylmuramoyl-L-alanyl-gamma-D-glutamyl-L-lysine <=> UDPMurNAc(oyl-L-Ala-D-gamma-Glu-L-Lys-D-Ala-D-Ala). ATP + UDP-N-acetylmuramoyl-L-alanyl-gamma-D-glutamyl-L-lysine + D-Alanyl-D-alanine <=> ADP + Orthophosphate + UDPMurNAc(oyl-L-Ala-D-gamma-Glu-L-Lys-D-Ala-D-Ala) (R04573, EC 6.3.2.10). Catalysed by UDP-N-acetylmuramoyl-tripeptide--D-alanyl-D-alanine ligase: BCB70_00365.
  UDPMurNAc(oyl-L-Ala-D-gamma-Glu-L-Lys-D-Ala-D-Ala) <=> MurAc(oyl-L-Ala-D-gamma-Glu-L-Lys-D-Ala-D-Ala)-diphospho-undecaprenol. UDPMurNAc(oyl-L-Ala-D-gamma-Glu-L-Lys-D-Ala-D-Ala) + di-trans,poly-cis-Undecaprenyl phosphate <=> UMP + MurAc(oyl-L-Ala-D-gamma-Glu-L-Lys-D-Ala-D-Ala)-diphospho-undecaprenol (R05629, EC 2.7.8.13). Catalysed by phospho-N-acetylmuramoyl-pentapeptide-transferase: BCB70_00370.
  MurAc(oyl-L-Ala-D-gamma-Glu-L-Lys-D-Ala-D-Ala)-diphospho-undecaprenol <=> Undecaprenyl-diphospho-N-acetylmuramoyl-(N-acetylglucosamine)-L-alanyl-gamma-D-glutamyl-L-lysyl-D-alanyl-D-alanine. MurAc(oyl-L-Ala-D-gamma-Glu-L-Lys-D-Ala-D-Ala)-diphospho-undecaprenol + UDP-N-acetyl-alpha-D-glucosamine <=> Undecaprenyl-diphospho-N-acetylmuramoyl-(N-acetylglucosamine)-L-alanyl-gamma-D-glutamyl-L-lysyl-D-alanyl-D-alanine + UDP (R05662, EC 2.4.1.227). Catalysed by UDP-N-acetylglucosamine--N-acetylmuramyl-(pentapeptide) pyrophosphoryl-undecaprenol N-acetylglucosamine transferase: BCB70_00385.
  Undecaprenyl-diphospho-N-acetylmuramoyl-(N-acetylglucosamine)-L-alanyl-gamma-D-glutamyl-L-lysyl-D-alanyl-D-alanine <=> Undecaprenyl-diphospho-N-acetylmuramoyl-(N-acetylglucosamine)-L-alanyl-D-isoglutaminyl-L-lysyl-D-alanyl-D-alanine. ATP + Undecaprenyl-diphospho-N-acetylmuramoyl-(N-acetylglucosamine)-L-alanyl-gamma-D-glutamyl-L-lysyl-D-alanyl-D-alanine + Ammonia <=> ADP + Orthophosphate + Undecaprenyl-diphospho-N-acetylmuramoyl-(N-acetylglucosamine)-L-alanyl-D-isoglutaminyl-L-lysyl-D-alanyl-D-alanine (R05030, EC 6.3.5.13). Catalysed by lipid II isoglutaminyl synthase (glutamine-hydrolysing): BCB70_10240; lipid II isoglutaminyl synthase (glutamine-hydrolysing): BCB70_10245.
  XTP <=> Xanthosine 5'-phosphate. XTP + H2O <=> Xanthosine 5'-phosphate + Diphosphate (R02720, EC 3.6.1.66). Catalysed by XTP/dITP diphosphohydrolase: BCB70_10065.
  5-Hydroxyindoleacetaldehyde <=> Serotonin. Serotonin + H2O + Oxygen <=> 5-Hydroxyindoleacetaldehyde + Ammonia + Hydrogen peroxide (R02908, EC 1.4.3.4). Catalysed by monoamine oxidase: BCB70_05330.
  Pantetheine <=> Pantetheine 4'-phosphate. ATP + Pantetheine <=> ADP + Pantetheine 4'-phosphate (R02971, EC 2.7.1.33). Catalysed by type I pantothenate kinase: BCB70_09380.
  3-Mercaptolactate <=> Mercaptopyruvate. 3-Mercaptolactate + NAD+ <=> Mercaptopyruvate + NADH + H+ (R03104, EC 1.1.1.27). Catalysed by L-lactate dehydrogenase: BCB70_00910, BCB70_06550, BCB70_08655.
  UDP-N-acetylmuramoyl-L-alanine <=> UDP-N-acetylmuramate. ATP + UDP-N-acetylmuramate + L-Alanine <=> ADP + Orthophosphate + UDP-N-acetylmuramoyl-L-alanine (R03193, EC 6.3.2.8). Catalysed by UDP-N-acetylmuramate--alanine ligase: BCB70_00390.
  O-Acetyl-L-homoserine <=> L-Cystathionine. O-Acetyl-L-homoserine + L-Cysteine <=> L-Cystathionine + Acetate (R03217, EC 2.5.1.48). Catalysed by cystathionine gamma-synthase: BCB70_04565.
  Carbamate <=> Carbamoyl phosphate. ATP + Carbamate <=> ADP + Carbamoyl phosphate (R01395, EC 2.7.2.2, 6.3.5.5). Catalysed by carbamate kinase: BCB70_11640; carbamoyl-phosphate synthase large subunit: BCB70_01560; carbamoyl-phosphate synthase small subunit: BCB70_01555.
  D-Allose 6-phosphate <=> D-Allulose 6-phosphate (R09030, EC 5.3.1.6). Catalysed by ribose 5-phosphate isomerase B: BCB70_06740, BCB70_10420.
  L-Selenocysteine <=> L-Alanine + Hydrogen selenide. L-Selenocysteine + Reduced acceptor <=> Hydrogen selenide + L-Alanine + Acceptor (R03599, EC 4.4.1.16). Catalysed by cysteine desulfurase / selenocysteine lyase: BCB70_10665.
  Glutaminyl-tRNA <=> L-Glutamine. ATP + L-Glutamine + tRNA(Gln) <=> AMP + Diphosphate + Glutaminyl-tRNA (R03652, EC 6.1.1.18). Catalysed by glutaminyl-tRNA synthetase: BCB70_09065.
  Aminoacetone <=> Methylglyoxal. Aminoacetone + H2O + Oxygen <=> Methylglyoxal + Ammonia + Hydrogen peroxide (R02529, EC 1.4.3.4). Catalysed by monoamine oxidase: BCB70_05330.
  Glutaminyl-tRNA <=> L-Glutamyl-tRNA(Gln). Glutaminyl-tRNA + L-Glutamate + Orthophosphate + ADP <=> L-Glutamyl-tRNA(Gln) + L-Glutamine + ATP + H2O (R03905, EC 6.3.5.7). Catalysed by aspartyl-tRNA(Asn)/glutamyl-tRNA(Gln) amidotransferase subunit A: BCB70_02225; aspartyl-tRNA(Asn)/glutamyl-tRNA(Gln) amidotransferase subunit B: BCB70_02230; aspartyl-tRNA(Asn)/glutamyl-tRNA(Gln) amidotransferase subunit C: BCB70_02220.
  Globoside <=> alpha-D-Galactosyl-(1->4)-beta-D-galactosyl-(1->4)-beta-D-glucosyl-(1<->1)-ceramide. alpha-D-Galactosyl-(1->4)-beta-D-galactosyl-(1->4)-beta-D-glucosyl-(1<->1)-ceramide + N-Acetyl-D-galactosamine <=> Globoside + H2O (R04184, EC 3.2.1.52). Catalysed by hexosaminidase: BCB70_06290, BCB70_09285.
  alpha-D-Galactosyl-(1->4)-beta-D-galactosyl-(1->4)-beta-D-glucosyl-(1<->1)-ceramide <=> Lactosylceramide. alpha-D-Galactosyl-(1->4)-beta-D-galactosyl-(1->4)-beta-D-glucosyl-(1<->1)-ceramide + H2O <=> D-Galactose + Lactosylceramide (R03618, EC 3.2.1.22). Catalysed by alpha-galactosidase: BCB70_08130.
  N-Acetyl-D-galactosaminyl-(N-acetylneuraminyl)-D-galactosyl-D-glucosylceramide <=> GM3. N-Acetyl-D-galactosaminyl-(N-acetylneuraminyl)-D-galactosyl-D-glucosylceramide + H2O <=> GM3 + N-Acetyl-D-galactosamine (R04586, EC 3.2.1.52). Catalysed by hexosaminidase: BCB70_06290, BCB70_09285.
  GM3 <=> Lactosylceramide. Lactosylceramide + N-Acetylneuraminate <=> GM3 + H2O (R03491, EC 3.2.1.18). Catalysed by sialidase-1: BCB70_00005, BCB70_12110.
  Phenylpropanoate <=> trans-Cinnamate. Phenylpropanoate + NAD+ <=> trans-Cinnamate + NADH + H+ (R02252, EC 1.3.1.31). Catalysed by 2-enoate reductase: BCB70_10710.
  Phenylpropanoate <=> cis-3-(Carboxy-ethyl)-3,5-cyclo-hexadiene-1,2-diol. Phenylpropanoate + Oxygen + NADH + H+ <=> cis-3-(Carboxy-ethyl)-3,5-cyclo-hexadiene-1,2-diol + NAD+ (R06782, EC 1.14.12.19). Catalysed by 3-phenylpropionate/trans-cinnamate dioxygenase ferredoxin reductase component: BCB70_05925; 3-phenylpropionate/trans-cinnamate dioxygenase ferredoxin component: BCB70_10655.
  5-Hydroxykynurenamine <=> 4,6-Dihydroxyquinoline. 5-Hydroxykynurenamine + H2O + Oxygen <=> 4,6-Dihydroxyquinoline + Ammonia + Hydrogen peroxide + H2O (R04908, EC 1.4.3.4). Catalysed by monoamine oxidase: BCB70_05330.
  L-Selenocysteine <=> L-Selenocystathionine. O-Phosphorylhomoserine + L-Selenocysteine <=> L-Selenocystathionine + Orthophosphate (R04944, EC 2.5.1.48). Catalysed by cystathionine gamma-synthase: BCB70_04565.
  L-Selenocystathionine <=> Selenohomocysteine. L-Selenocystathionine + H2O <=> Selenohomocysteine + Ammonia + Pyruvate (R04941, EC 4.4.1.13). Catalysed by cysteine-S-conjugate beta-lyase: BCB70_07520.
  Selenohomocysteine <=> L-Selenomethionine. Selenohomocysteine + 5-Methyltetrahydropteroyltri-L-glutamate <=> L-Selenomethionine + Tetrahydropteroyltri-L-glutamate (R09365, EC 2.1.1.13). Catalysed by 5-methyltetrahydrofolate--homocysteine methyltransferase: BCB70_02595, BCB70_02605.
  L-Selenomethionine <=> Selenomethionyl-tRNA(Met). ATP + L-Selenomethionine + tRNA(Met) <=> AMP + Diphosphate + Selenomethionyl-tRNA(Met) (R04773, EC 6.1.1.10). Catalysed by methionyl-tRNA synthetase: BCB70_09735.
  L-Selenocysteine <=> L-Selenocystathionine. O-Succinyl-L-homoserine + L-Selenocysteine <=> L-Selenocystathionine + Succinate (R04946, EC 2.5.1.48). Catalysed by cystathionine gamma-synthase: BCB70_04565.
  GA2 <=> Lactosylceramide. GA2 + H2O <=> Lactosylceramide + N-Acetyl-D-galactosamine (R03492, EC 3.2.1.52). Catalysed by hexosaminidase: BCB70_06290, BCB70_09285.
  Cobalt-precorrin 3 <=> Cobalt-precorrin 4. Cobalt-precorrin 3 + S-Adenosyl-L-methionine <=> Cobalt-precorrin 4 + S-Adenosyl-L-homocysteine (R05809, EC 2.1.1.131). Catalysed by cobalt-precorrin 5A hydrolase / cobalt-factor III methyltransferase / precorrin-3B C17-methyltransferase: BCB70_04380.
  D-Sorbitol <=> Sorbitol 6-phosphate. Protein N(pi)-phospho-L-histidine + D-Sorbitol <=> Protein histidine + Sorbitol 6-phosphate (R05820, EC 2.7.1.198). Catalysed by glucitol/sorbitol PTS system EIIA component: BCB70_04715, BCB70_10990; glucitol/sorbitol PTS system EIIB component: BCB70_10995; glucitol/sorbitol PTS system EIIC component: srlA (BCB70_11000).
  1D-chiro-Inositol <=> 1-Keto-D-chiro-inositol. 1D-chiro-Inositol + NAD+ <=> 1-Keto-D-chiro-inositol + NADH + H+ (R09951, EC 1.1.1.369). Catalysed by myo-inositol 2-dehydrogenase / D-chiro-inositol 1-dehydrogenase: BCB70_04135.
  (S)-2-Aminobutanoate <=> 2-Oxobutanoate. (S)-2-Aminobutanoate + 2-Oxoglutarate <=> 2-Oxobutanoate + L-Glutamate (R10991, EC 2.6.1.42). Catalysed by branched-chain amino acid aminotransferase: BCB70_03465.
  Acyl-[acyl-carrier protein] + Malonyl-[acyl-carrier protein] <=> 3-Oxoacyl-[acyl-carrier protein] + CO2 + Acyl-carrier protein (R02768, EC 2.3.1.179). Catalysed by 3-oxoacyl-[acyl-carrier-protein] synthase II: BCB70_01465.

[Other genes on the map]
  BCB70_02870: ATP synthase F0 subunit A [K02108]
  BCB70_02860: F0F1 ATP synthase subunit B [K02109]
  BCB70_02865: ATP synthase F0 subunit C [K02110]
  BCB70_02850: F0F1 ATP synthase subunit alpha [K02111; EC 7.1.2.2, 7.2.2.1]
  BCB70_02840: F0F1 ATP synthase subunit beta [K02112; EC 7.1.2.2, 7.2.2.1]
  BCB70_02855: ATP synthase F1 subunit delta [K02113]
  BCB70_02835: ATP synthase F1 subunit epsilon [K02114]
  BCB70_02845: F0F1 ATP synthase subunit gamma [K02115]
  BCB70_00090: cytochrome c oxidase subunit I [K02274; EC 7.1.1.9]
  BCB70_00085: cytochrome c oxidase subunit II [K02275; EC 7.1.1.9]
  BCB70_00145: cytochrome B [K02276; EC 7.1.1.9]
  BCB70_02780: fucose isomerase [K02431; EC 5.1.3.29]
  BCB70_04085: glucosamine-6-phosphate deaminase [K02564; EC 3.5.99.6]
  BCB70_00355: cell division protein FtsI [K03587; EC 3.4.16.4]
  BCB70_05860: NADH dehydrogenase [K03885; EC 1.6.5.9]
  BCB70_00140: cystathionine beta-lyase [K03889; EC 7.1.1.8]
  BCB70_00135: ubiquinol-cytochrome C reductase [K03890; EC 7.1.1.8]
  BCB70_00130: ubiquinol-cytochrome c reductase cytochrome b subunit [K03891; EC 7.1.1.8]
  BCB70_05675: cell division protein FtsI [K05364]
  BCB70_05265: D-alanyl-D-alanine carboxypeptidase/D-alanyl-D-alanine-endopeptidase [K07259; EC 3.4.16.4, 3.4.21.-]
  BCB70_00095: cytochrome C oxidase subunit IV [K27109; EC 7.1.1.9]

[Modules complete in this genome]
  Valine/isoleucine biosynthesis, pyruvate => valine / 2-oxobutanoate => isoleucine (M00019)
  Serine biosynthesis, glycerate-3P => serine (M00020)
  Cysteine biosynthesis, serine => cysteine (M00021)
  C10-C20 isoprenoid biosynthesis, bacteria (M00364)
  C10-C20 isoprenoid biosynthesis, archaea (M00365)
  Histidine biosynthesis, PRPP => histidine (M00026)
  Ornithine biosynthesis, glutamate => ornithine (M00028)
  De novo purine biosynthesis, PRPP + glutamine => IMP (M00048)
  Adenine ribonucleotide biosynthesis, IMP => ADP,ATP (M00049)
  Guanine ribonucleotide biosynthesis, IMP => GDP,GTP (M00050)
  Deoxyribonucleotide biosynthesis, ADP/GDP/CDP/UDP => dATP/dGTP/dCTP/dUTP (M00053)
  beta-Oxidation, acyl-CoA synthesis (M00086)
  Glucuronate degradation, glucuronate => pyruvate + glyceraldehyde-3P (M00061)
  C1-unit interconversion, prokaryotes (M00140)
  NADH:quinone oxidoreductase, prokaryotes (M00144)
  Citrate cycle, first carbon oxidation, oxaloacetate => 2-oxoglutarate (M00010)
  Citrate cycle, second carbon oxidation, 2-oxoglutarate => oxaloacetate (M00011)
  Glycolysis, core module involving three-carbon compounds (M00002)
  Pentose phosphate pathway (Pentose phosphate cycle) (M00004)
  PRPP biosynthesis, ribose-5P => PRPP (M00005)
  Pentose phosphate pathway, oxidative phase, glucose-6P => ribulose-5P (M00006)
  Glycolysis (Embden-Meyerhof pathway), glucose => pyruvate (M00001)
  Pentose phosphate pathway, non-oxidative phase, fructose-6P => ribose-5P (M00007)
  Citrate cycle (TCA cycle, Krebs cycle) (M00009)
  Proline biosynthesis, glutamate => proline (M00015)
  Lysine biosynthesis, succinyl-DAP pathway, aspartate => lysine (M00016)
  Methionine biosynthesis, aspartate => homoserine => methionine (M00017)
  Threonine biosynthesis, aspartate => homoserine => threonine (M00018)
  Coenzyme A biosynthesis, pantothenate => CoA (M00120)
  Biotin biosynthesis, pimeloyl-ACP/CoA => biotin (M00123)
  C5 isoprenoid biosynthesis, non-mevalonate pathway (M00096)
  Cytochrome bc1 complex respiratory unit (M00151)
  Cytochrome c oxidase, prokaryotes (M00155)
  UDP-Glc biosynthesis, Glc => UDP-Glc (M00549)
  Glycine cleavage system (M00621)
  Isoleucine biosynthesis, threonine => 2-oxobutanoate => isoleucine (M00570)
  F-type ATPase, prokaryotes and chloroplasts (M00157)
  Biotin biosynthesis, BioW pathway, pimelate => pimeloyl-CoA => biotin (M00577)
  Leucine biosynthesis, 2-oxoisovalerate => 2-oxoisocaproate (M00432)
  Pyruvate oxidation, pyruvate => acetyl-CoA (M00307)
  Arginine biosynthesis, ornithine => arginine (M00844)
  Glycogen degradation, glycogen => glucose-6P (M00855)
  Lipoic acid biosynthesis, plants and bacteria, octanoyl-ACP => dihydrolipoyl-E2/H (M00881)
  Pyrimidine deoxyribonucleotide biosynthesis, UDP => dTTP (M00938)
  Proline degradation, proline => glutamate (M00970)
  UDP-GlcNAc biosynthesis, prokaryotes, Fru-6P => UDP-GlcNAc (M00909)
  Pyridoxal phosphate biosynthesis, R5P + glyceraldehyde-3P + glutamine => pyridoxal-P (M00916)
  Thiamine salvage pathway, HMP/HET => TMP (M00899)
  UDP-MurNAc biosynthesis, Fru-6P => UDP-MurNAc (M00995)
  GDP-Man biosynthesis, Fru-6P => GDP-Man (M01000)

[Related pathways]
  Glycolysis / Gluconeogenesis; Citrate cycle (TCA cycle); Pentose phosphate pathway; Pentose and glucuronate interconversions; Fructose and mannose metabolism; Galactose metabolism; Ascorbate and aldarate metabolism; Fatty acid biosynthesis; Fatty acid degradation; Ubiquinone and other terpenoid-quinone biosynthesis; Oxidative phosphorylation; Arginine biosynthesis; Purine metabolism; Pyrimidine metabolism; Alanine, aspartate and glutamate metabolism; Glycine, serine and threonine metabolism; Monobactam biosynthesis; Cysteine and methionine metabolism; Valine, leucine and isoleucine degradation; Valine, leucine and isoleucine biosynthesis; Lysine biosynthesis; Lysine degradation; Arginine and proline metabolism; Carbapenem biosynthesis; Histidine metabolism; Tyrosine metabolism; Phenylalanine metabolism; Benzoate degradation; Tryptophan metabolism; Phenylalanine, tyrosine and tryptophan biosynthesis; Novobiocin biosynthesis; beta-Alanine metabolism; Taurine and hypotaurine metabolism; Selenocompound metabolism; Cyanoamino acid metabolism; D-Amino acid metabolism; Glutathione metabolism; Starch and sucrose metabolism; Other glycan degradation; Other types of O-glycan biosynthesis; Mannose type O-glycan biosynthesis; Amino sugar and nucleotide sugar metabolism; Streptomycin biosynthesis; O-Antigen nucleotide sugar biosynthesis; O-Antigen repeat unit biosynthesis; Exopolysaccharide biosynthesis; Peptidoglycan biosynthesis; Teichoic acid biosynthesis; Glycerolipid metabolism; Inositol phosphate metabolism; Glycerophospholipid metabolism; Sphingolipid metabolism; Pyruvate metabolism; Glyoxylate and dicarboxylate metabolism; Propanoate metabolism; Styrene degradation; Butanoate metabolism; C5-Branched dibasic acid metabolism; One carbon pool by folate; Methane metabolism; Carbon fixation by Calvin cycle; Other carbon fixation pathways; Thiamine metabolism; Riboflavin metabolism; Vitamin B6 metabolism; Nicotinate and nicotinamide metabolism; Pantothenate and CoA biosynthesis; Biotin metabolism; Lipoic acid metabolism; Folate biosynthesis; Porphyrin metabolism; Terpenoid backbone biosynthesis; Nitrogen metabolism; Sulfur metabolism
